SyringaeB728a (uditakankananonononono/mega27-02-virtual-cell): Fatty acid activation
Organism: an organism or community that the file does not name
7 reactions and 2 genes.
The model file names no subsystems; reactions are grouped by the subsystem or pathway that their identifiers have in BiGG, VMH, KEGG or MetaCyc, so a group may be only a fragment of its pathway.

reaction | equation | compartment | EC | gene rule | PMID
Fatty acid  CoA ligase  hexadecanoate | ATP + Coenzyme A + Hexadecanoate (n-C16:0) => AMP + Palmitoyl-CoA (n-C16:0CoA) + Diphosphate | cytosol | 6.2.1.3 | Psyr_3834 or Psyr_3836 | -
Fatty acid  CoA ligase  hexadecenoate | ATP + Coenzyme A + Hexadecenoate (n-C16:1) => AMP + Hexadecenoyl-CoA (n-C16:1CoA) + Diphosphate | cytosol | - | Psyr_3834 or Psyr_3836 | -
Fatty acid  CoA ligase  octadecanoate | ATP + Coenzyme A + Octadecanoate (n-C18:0) => AMP + Diphosphate + Stearoyl-CoA (n-C18:0CoA) | cytosol | 6.2.1.3 | Psyr_3834 or Psyr_3836 | -
Fatty acid  CoA ligase  octadecenoate | ATP + Coenzyme A + Octadecenoate (n-C18:1) => AMP + Octadecenoyl-CoA (n-C18:1CoA) + Diphosphate | cytosol | - | Psyr_3834 or Psyr_3836 | -
Fatty-acid--CoA ligase | ATP + Coenzyme A + Vaccenic acid => AMP + Diphosphate + Vaccenyl coenzyme A | cytosol | - | Psyr_3834 or Psyr_3836 | -
Linoleic acid:CoA ligase (AMP-forming) | ATP + Coenzyme A + Linoleic acid (all cis C18:2) n-6 => AMP + Linoleic coenzyme A + Diphosphate | cytosol | 6.2.1.3 | Psyr_3834 or Psyr_3836 | -
Fatty-acid--CoA ligase (octanoate) | ATP + Coenzyme A + Octanoate (n-C8:0) => AMP + Octanoyl-CoA (n-C8:0CoA) + Diphosphate | cytosol | 6.2.1.3 | Psyr_3834 or Psyr_3836 | -